A KEGG organism pathway
Organism: Rhodococcus sp. DN22 (Prokaryotes > Bacteria > Actinomycetota > Rhodococcus)
Genes are placed on KEGG's reference pathway by orthology. The organism may not use every step.
Only part of this genome's gene assignments is listed here.

Genes
ligA (RA302_11550): DNA ligase (NAD+) [K01972; EC 6.5.1.2]
dnaE (RA302_16885): DNA polymerase III subunit alpha [K02337; EC 2.7.7.7]
dnaN (RA302_00010): DNA polymerase III subunit beta [K02338; EC 2.7.7.7]
holA (RA302_18075): DNA polymerase III subunit delta [K02340; EC 2.7.7.7]
xseA (RA302_20565): exodeoxyribonuclease VII large subunit [K03601; EC 3.1.11.6]
pcrA (RA302_21600): DNA helicase PcrA [K03657; EC 5.6.2.4]

This pathway is Mismatch repair - Rhodococcus sp. DN22.
KEGG pathway rhoo03430
Class: Genetic Information Processing > Replication and repair
